One subsystem of 1423822.8 (Tjmoutinho/Lactobacillus), a genome-scale metabolic model of Loigolactobacillus coryniformis subsp. torquens DSM 20004 = KCTC 3535: 3 reactions and 2 genes.
The model file names no subsystems; reactions are grouped by the subsystem or pathway that their identifiers have in BiGG, VMH, KEGG or MetaCyc, so a group may be only a fragment of its pathway.

- H2O + Inositol 1-phosphate -> Phosphate + L-Inositol in the cytosol. 1D-myo-Inositol 1-phosphate phosphohydrolase (EC 3.1.3.25), encoded by 1423822_._8_._peg_._1375.
- H2O + Inositol 4-phosphate -> Phosphate + L-Inositol in the cytosol. 1D-myo-Inositol 4-phosphate phosphohydrolase (EC 3.1.3.25), encoded by 1423822_._8_._peg_._1375.
- H2O + DKDI -> H+ + 5-Deoxy glucuronic acid in the cytosol. 3D-(3,5/4)-Trihydroxycyclohexane-1,2-dione acylhydrolase (decyclizing) (EC 3.7.1.-, 3.7.1.22), encoded by 1423822_._8_._peg_._866.

Genes: 1423822_._8_._peg_._1375, 1423822_._8_._peg_._866

Subsystem: Inositol phosphate metabolism